Pathway: Glycine, serine and threonine metabolism - Achromobacter sp. E1
KEGG pathway achm00260
Organism: Achromobacter sp. E1 (Prokaryotes > Bacteria > Betaproteobacteria > Achromobacter)
The steps and any description are KEGG's general ones. This genome's genes are matched to them by orthology.
Only part of this genome's gene assignments is listed here.
Class: Metabolism > Amino acid metabolism

Serine is derived from 3-phospho-D-glycerate, an intermediate of glycolysis, and glycine is derived from serine. Threonine is an essential amino acid, which animals cannot synthesize. In bacteria and plants, threonine is derived from aspartate.

Ectoine biosynthesis, aspartate => ectoine (module M00033, complete in this genome)
1. L-Aspartate => 4-Phospho-L-aspartate. Reaction R00480.
2. 4-Phospho-L-aspartate => L-Aspartate 4-semialdehyde. L-Aspartate 4-semialdehyde + Orthophosphate + NADP+ <=> 4-Phospho-L-aspartate + NADPH + H+ (R02291, EC 1.2.1.11). Catalysed by aspartate-semialdehyde dehydrogenase: asd (V6V88_09075).
3. L-Aspartate 4-semialdehyde => L-2,4-Diaminobutanoate. L-Glutamate + L-Aspartate 4-semialdehyde <=> 2-Oxoglutarate + L-2,4-Diaminobutanoate (R06977, EC 2.6.1.76). Catalysed by diaminobutyrate-2-oxoglutarate transaminase: ectB (V6V88_08650).
4. L-2,4-Diaminobutanoate => N(gamma)-Acetyldiaminobutyrate. L-2,4-Diaminobutanoate + Acetyl-CoA <=> N(gamma)-Acetyldiaminobutyrate + CoA (R06978, EC 2.3.1.178). Catalysed by L-2,4-diaminobutyric acid acetyltransferase: ectA (V6V88_08645).
5. N(gamma)-Acetyldiaminobutyrate => Ectoine. Reaction R06979.

Serine biosynthesis, glycerate-3P => serine (module M00020, partly present)
1. 3-Phospho-D-glycerate <=> 3-Phosphonooxypyruvate. Reaction R01513.
2. 3-Phosphonooxypyruvate <=> O-Phospho-L-serine. O-Phospho-L-serine + 2-Oxoglutarate <=> 3-Phosphonooxypyruvate + L-Glutamate (R04173, EC 2.6.1.52). Catalysed by phosphoserine aminotransferase: serC (V6V88_07080).
3. O-Phospho-L-serine => L-Serine. O-Phospho-L-serine + H2O <=> L-Serine + Orthophosphate (R00582, EC 3.1.3.3). Catalysed by phosphoserine phosphatase: serB (V6V88_05970).

Glycine cleavage system (module M00621, partly present)
1. Glycine + Lipoylprotein <=> [Protein]-S8-aminomethyldihydrolipoyllysine + CO2 (R03425, EC 1.4.4.2). Catalysed by glycine cleavage system P protein (glycine dehydrogenase): gcvP (V6V88_23735).
2. [Protein]-S8-aminomethyldihydrolipoyllysine + Tetrahydrofolate <=> Dihydrolipoylprotein + 5,10-Methylenetetrahydrofolate + Ammonia (R04125, EC 2.1.2.10). Catalysed by glycine cleavage system T protein (aminomethyltransferase): gcvT (V6V88_23745).
3. Dihydrolipoylprotein => Lipoylprotein. Reaction R03815.
4. From the substrate of step 2: Glycine + Tetrahydrofolate => Ammonia + 5,10-Methylenetetrahydrofolate. Glycine + Tetrahydrofolate + NAD+ <=> 5,10-Methylenetetrahydrofolate + Ammonia + CO2 + NADH + H+ (R01221, EC 1.4.1.27). Catalysed by glycine cleavage system P protein (glycine dehydrogenase): gcvP; glycine cleavage system T protein (aminomethyltransferase): gcvT; glycine cleavage system H protein: gcvH (V6V88_23740).

Further reactions
L-Homoserine => O-Phospho-L-homoserine. ATP + L-Homoserine <=> ADP + O-Phospho-L-homoserine (R01771, EC 2.7.1.39). Catalysed by homoserine kinase type II: V6V88_08960.
Glycine <=> L-Serine. 5,10-Methylenetetrahydrofolate + Glycine + H2O <=> Tetrahydrofolate + L-Serine (R00945, EC 2.1.2.1). Catalysed by glycine hydroxymethyltransferase: glyA (V6V88_02900).
L-Serine => Pyruvate. L-Serine <=> Pyruvate + Ammonia (R00220, EC 4.3.1.19). Catalysed by threonine dehydratase: V6V88_05380.
Ectoine => 5-Hydroxyectoine. Ectoine + 2-Oxoglutarate + Oxygen <=> 5-Hydroxyectoine + Succinate + CO2 (R08050, EC 1.14.11.55). Catalysed by ectoine hydroxylase: thpD (V6V88_08660).
L-Threonine => 2-Oxobutanoate. L-Threonine <=> 2-Oxobutanoate + Ammonia (R00996, EC 4.3.1.19). Catalysed by threonine dehydratase: V6V88_05380.
L-Serine => Phosphatidylserine. CDP-diacylglycerol + L-Serine <=> CMP + Phosphatidylserine (R01800, EC 2.7.8.8). Catalysed by CDP-diacylglycerol---serine O-phosphatidyltransferase: pssA (V6V88_05355).
L-Serine => L-Tryptophan. L-Serine + Indoleglycerol phosphate <=> L-Tryptophan + D-Glyceraldehyde 3-phosphate + H2O (R02722, EC 4.2.1.20). Catalysed by tryptophan synthase alpha chain: trpA (V6V88_06205).
D-Glycerate => 2-Phospho-D-glycerate. D-Glycerate + ATP <=> 2-Phospho-D-glycerate + ADP (R08572, EC 2.7.1.165). Catalysed by glycerate 2-kinase: V6V88_04165.
2-Phospho-D-glycerate <=> 3-Phospho-D-glycerate (R01518, EC 5.4.2.11). Catalysed by 2,3-bisphosphoglycerate-dependent phosphoglycerate mutase: gpmA (V6V88_25700); 2,3-bisphosphoglycerate-dependent phosphoglycerate mutase: V6V88_20530.

Modules complete in this genome
Ectoine biosynthesis, aspartate => ectoine (M00033)
